AGORA2 Campylobacter jejuni subsp jejuni LMG 23210: Alanine and aspartate metabolism
Organism: Campylobacter jejuni subsp jejuni LMG 23210
10 reactions and 15 genes.

1. Alanine Racemase (ALAR), EC 5.1.1.1
   L-alanine <=> D-alanine  (cytosol)
   Genes: 889237.3.1775.peg
   Rhea 20252; KEGG R00401; MetaNetX MNXR95693

2. D-alanine--D-alanine ligase (EC 6.3.2.4) (ALAALA)
   2 D-alanine + ATP => ADP + D-Alanyl-D-alanine + H+ + phosphate  (cytosol)
   MetaNetX MNXR614

3. N-Acetyl-L-Aspartate Amidohydrolase (NACASPAH), EC 3.5.1.15
   N-acetyl-L-aspartate(2-) + H2O => Acetate + L-aspartate  (cytosol)
   Genes: CJE95_RS08350
   MetaNetX MNXR101806

4. Argininosuccinate Synthase (ARGSS), EC 6.3.4.5
   L-aspartate + ATP + L-citrulline => AMP + N(omega)-(L-Arginino)succinate + H+ + Diphosphate  (cytosol)
   Genes: 889237.3.1210_23.peg
   Rhea 10935; KEGG R01954; MetaNetX MNXR95949

5. Argininosuccinate Lyase (ARGSL), EC 4.3.2.1
   N(omega)-(L-Arginino)succinate <=> L-arginine + Fumarate  (cytosol)
   Genes: 889237.3.1652_26.peg or 889237.3.698_25.peg or 889237.3.924_25.peg or 889237.3.925_25.peg or 889237.3.926_25.peg
   Rhea 24023; KEGG R01086; MetaNetX MNXR95948

6. L Aspartate ammonia ligase ADP forming (ASPNH4L)
   L-aspartate + ATP + Ammonium <=> ADP + L-asparagine + H+ + phosphate  (cytosol)
   Genes: WP_002858689.1
   MetaNetX MNXR93660

7. L-Asparagine:hydroxylamine gamma-aspartyltransferase (HAGAT)
   L-asparagine + H+ + Hydroxylamine <=> L-Aspartylhydroxamate + Ammonium  (cytosol)
   Genes: WP_002934798.1

8. L-Asparagine Amidohydrolase / Cyanoamino Acid Metabolism / Nitrogen Metabolism Ec:3.5.1.1 Ec:3.5.1.38 (r0127)
   L-asparagine + H2O => L-aspartate + Ammonium  (cytosol)
   Genes: 889237.3.704_15.peg
   MetaNetX MNXR81754

9. L-aspartase (ASPT), EC 4.3.1.1
   L-aspartate => Fumarate + Ammonium  (cytosol)
   Genes: WP_002851742.1 or CJE95_RS08510
   Rhea 16604; KEGG R00490; MetaNetX MNXR96099

10. Aspartate Transaminase (ASPTA), EC 2.6.1.1
   2-Oxoglutarate + L-aspartate <=> L-glutamate + Oxaloacetate  (cytosol)
   Genes: 889237.3.784.peg or 889237.3.798.peg
   Rhea 21827; KEGG R00355; MetaNetX MNXR96079

Genes: 889237.3.1775.peg, 889237.3.1652_26.peg, 889237.3.698_25.peg, 889237.3.924_25.peg, 889237.3.925_25.peg, 889237.3.926_25.peg, 889237.3.1210_23.peg, WP_002858689.1, WP_002851742.1, CJE95_RS08510, 889237.3.784.peg, 889237.3.798.peg, WP_002934798.1, CJE95_RS08350, 889237.3.704_15.peg